EMBL GEMs Coxiella like endosymbiont CRt: Anaplerotic Reactions
Organism: Coxiella like endosymbiont CRt
3 reactions and 3 genes.
The model file names no subsystems; reactions are grouped by the subsystem or pathway that their identifiers have in BiGG, VMH, KEGG or MetaCyc, so a group may be only a fragment of its pathway.

1. Inorganic diphosphatase (PPA), EC 3.6.1.1
   H2O + Diphosphate → H+ + 2 Phosphate  (cytosol)
   Genes: WP_048875033.1 or WP_082160394.1

2. Inorganic triphosphatase (PPA2), EC 3.6.1.25
   H2O + Inorganic triphosphate → H+ + Phosphate + Diphosphate  (cytosol)
   Genes: WP_082160394.1

3. Phosphoenolpyruvate carboxykinase (PPCK), EC 4.1.1.49
   ATP + Oxaloacetate → ADP + CO2 + Phosphoenolpyruvate  (cytosol)
   Genes: WP_048875732.1

Genes: WP_048875033.1, WP_082160394.1, WP_048875732.1